filtered-Reactions.tbl (DriesClose/Validation-PaRMMoSaHN): glycine betaine degradation III
Organism: an organism or community that the file does not name
5 reactions and 2 genes.

reaction | equation | compartment | EC | gene rule | PMID
L-serine ammonia-lyase | L-Serine -> Pyruvate + NH3 | cytosol | 4.3.1.17, 4.2.1.13 | HFBJIN_08455 | -
L-Serine hydro-lyase (deaminating) | L-Serine <-> H2O + Dehydroalanine | cytosol | 4.3.1.17, 4.2.1.13 | HFBJIN_08455 | -
2-Aminoacrylate aminohydrolase | H2O + Dehydroalanine -> Pyruvate + NH3 | cytosol | 4.3.1.17, 4.2.1.13 | HFBJIN_08455 | -
5,10-Methylenetetrahydrofolate:glycine hydroxymethyltransferase | H2O + Glycine + 5-10-Methylenetetrahydrofolate <-> L-Serine + Tetrahydrofolate | cytosol | 2.1.2.1 | HFBJIN_09645 | -
5,10-methylenetetrahydromethanopterin:glycine hydroxymethyltransferase | L-Serine + H4MPT -> H2O + Glycine + 5,10-Methylenetetrahydromethanopterin | cytosol | 2.1.2.1 | HFBJIN_09645 | -